A KEGG organism pathway
Organism: Malaciobacter marinus (Prokaryotes > Bacteria > Campylobacterota > Malaciobacter) (part 3 of 6)
Genes are placed on KEGG's reference pathway by orthology. The organism may not use every step.

Reaction sequence 36
Step 3: UDP-2-acetamido-4-amino-2,4,6-trideoxy-alpha-D-glucose <=> UDP-N,N'-diacetylbacillosamine. UDP-2-acetamido-4-amino-2,4,6-trideoxy-alpha-D-glucose + Acetyl-CoA <=> UDP-N,N'-diacetylbacillosamine + CoA (R10099, EC 2.3.1.203). Catalysed by UDP-N-acetylbacillosamine N-acetyltransferase: AMRN_0897.

Reaction sequence 37
Step 1: L-Serine <=> O-Acetyl-L-serine. L-Serine + Acetyl-CoA <=> O-Acetyl-L-serine + CoA (R00586, EC 2.3.1.30). Catalysed by serine O-acetyltransferase: cysE (AMRN_1662).
Step 2: O-Acetyl-L-serine + Hydrogen sulfide <=> L-Cysteine. O-Acetyl-L-serine + Hydrogen sulfide <=> L-Cysteine + Acetate (R00897, EC 2.5.1.47). Catalysed by cysteine synthase: cysK (AMRN_2792).

Reaction sequence 38
Step 1: Acetyl-CoA <=> Acetyl phosphate. Acetyl-CoA + Orthophosphate <=> CoA + Acetyl phosphate (R00230, EC 2.3.1.8). Catalysed by phosphate acetyltransferase: pta (AMRN_0626).
Step 2: Acetyl phosphate <=> Acetate. ATP + Acetate <=> ADP + Acetyl phosphate (R00315, EC 2.7.2.1). Catalysed by acetate kinase: ackA1 (AMRN_0625), ackA2 (AMRN_0627).

Reaction sequence 39
Step 1: L-Proline <=> (S)-1-Pyrroline-5-carboxylate. L-Proline + Quinone <=> (S)-1-Pyrroline-5-carboxylate + Hydroquinone (R01253, EC 1.5.5.2). Catalysed by RHH-type transcriptional regulator, proline utilization regulon repressor / proline dehydrogenase / delta 1-pyrroline-5-carboxylate dehydrogenase: putA (AMRN_1461).
Step 2: (S)-1-Pyrroline-5-carboxylate <=> L-Glutamate 5-semialdehyde. L-Glutamate 5-semialdehyde <=> (S)-1-Pyrroline-5-carboxylate + H2O (R03314). Non-enzymatic.
Step 3: L-Glutamate 5-semialdehyde <=> L-Glutamate. L-Glutamate 5-semialdehyde + NADP+ + H2O <=> L-Glutamate + NADPH + H+ (R13148, EC 1.2.1.88). Catalysed by RHH-type transcriptional regulator, proline utilization regulon repressor / proline dehydrogenase / delta 1-pyrroline-5-carboxylate dehydrogenase: putA.

Reaction sequence 40
Step 1: UDP-glucose <=> UDP-glucuronate. UDP-glucose + H2O + 2 NAD+ <=> UDP-glucuronate + 2 NADH + 2 H+ (R00286, EC 1.1.1.22). Catalysed by UDPglucose 6-dehydrogenase: AMRN_0876.
Step 2: UDP-glucuronate <=> UDP-D-galacturonate (R01385, EC 5.1.3.6). Catalysed by UDP-glucuronate 4-epimerase: AMRN_0877.

Reaction sequence 41
Step 1: UDP-N-acetyl-alpha-D-glucosamine <=> UDP-N-acetyl-D-mannosamine (R00420, EC 5.1.3.14). Catalysed by UDP-N-acetylglucosamine 2-epimerase (non-hydrolysing): AMRN_0878.
Step 2: UDP-N-acetyl-D-mannosamine <=> UDP-N-acetyl-D-mannosaminouronate. UDP-N-acetyl-D-mannosamine + 2 NAD+ + H2O <=> UDP-N-acetyl-D-mannosaminouronate + 2 NADH + 2 H+ (R03317, EC 1.1.1.336). Catalysed by UDP-N-acetyl-D-mannosaminuronic acid dehydrogenase: AMRN_0879.

Reaction sequence 42 (genes listed for only part of it)
Step 1: Acetyl-CoA + Oxaloacetate <=> Citrate. Reaction R00351 (gltA, prpC), as in step 1 of reaction sequence 12.
Step 2: Citrate <=> Isocitrate. Reaction R01325 (acnB), as in step 2 of reaction sequence 12. Then: Reaction R01900 (acnB), as in step 2 of reaction sequence 12. Alternatively: Reaction R01324 (acnB), as in step 2 of reaction sequence 12.
Step 3: Isocitrate <=> 2-Oxoglutarate. Reaction R01899 (icd), as in step 3 of reaction sequence 12. Then: Reaction R00268 (icd), as in step 3 of reaction sequence 12. Alternatively: Reaction R00267 (icd), as in step 3 of reaction sequence 12.
Step 4: 2-Oxoglutarate + Enzyme N6-(lipoyl)lysine => [Dihydrolipoyllysine-residue succinyltransferase] S-succinyldihydrolipoyllysine. Reaction R00621 then R03316 or R01700. No gene is listed for this step.
Step 5: [Dihydrolipoyllysine-residue succinyltransferase] S-succinyldihydrolipoyllysine => Succinyl-CoA + Enzyme N6-(dihydrolipoyl)lysine. Reaction R02570. No gene is listed for this step.
Step 6: Enzyme N6-(dihydrolipoyl)lysine <=> Enzyme N6-(lipoyl)lysine. Reaction R07618 (lpdA), as in step 4 of reaction sequence 31.
- Alternative to steps 4-5: 2-Oxoglutarate <=> Succinyl-CoA. 2 Reduced ferredoxin + Succinyl-CoA + CO2 + 2 H+ <=> 2 Oxidized ferredoxin + 2-Oxoglutarate + CoA (R01197, EC 1.2.7.11, 1.2.7.3). Catalysed by 2-oxoglutarate/2-oxoacid ferredoxin oxidoreductase subunit alpha: oorA; 2-oxoglutarate/2-oxoacid ferredoxin oxidoreductase subunit beta: oorB; 2-oxoglutarate ferredoxin oxidoreductase subunit delta: oorD (AMRN_1829); 2-oxoglutarate ferredoxin oxidoreductase subunit gamma: oorC (AMRN_1832).
Step 7: Succinyl-CoA <=> Succinate. ATP + Succinate + CoA <=> ADP + Orthophosphate + Succinyl-CoA (R00405, EC 6.2.1.5). Catalysed by succinyl-CoA synthetase alpha subunit: sucD (AMRN_2398); succinyl-CoA synthetase beta subunit: sucC (AMRN_2397).
Step 8: Succinate <=> Fumarate. Quinone + Succinate <=> Hydroquinone + Fumarate (R02164, EC 1.3.5.1). Catalysed by succinate dehydrogenase flavoprotein subunit: frdA1 (AMRN_2381), frdA2 (AMRN_2571); succinate dehydrogenase iron-sulfur subunit: frdB1 (AMRN_2382), frdB2 (AMRN_2570); succinate dehydrogenase subunit C: frdC1 (AMRN_2380), frdC2 (AMRN_2572).
Step 9: Fumarate <=> (S)-Malate. (S)-Malate <=> Fumarate + H2O (R01082, EC 4.2.1.2). Catalysed by fumarate hydratase, class I: fumA1 (AMRN_1286), fumA2 (AMRN_2614); fumarate hydratase, class II: fumC (AMRN_1284).
Step 10: (S)-Malate <=> Oxaloacetate. (S)-Malate + NAD+ <=> Oxaloacetate + NADH + H+ (R00342, EC 1.1.1.37). Catalysed by malate dehydrogenase: mdh (AMRN_1752). Alternatively: (S)-Malate + Quinone <=> Oxaloacetate + Hydroquinone (R00361, EC 1.1.5.4). Catalysed by malate dehydrogenase (quinone): mqo (AMRN_0651).

Reaction sequence 43 (genes listed for only part of it)
Step 1: Uroporphyrinogen III <=> Precorrin 2. 2 S-Adenosyl-L-methionine + Uroporphyrinogen III <=> 2 S-Adenosyl-L-homocysteine + Precorrin 2 (R03194, EC 2.1.1.107). Catalysed by uroporphyrin-III C-methyltransferase: cysG (AMRN_1114).
Step 2: Precorrin 2 <=> Sirohydrochlorin. Precorrin 2 + NAD+ <=> Sirohydrochlorin + NADH + H+ (R03947, EC 1.3.1.76). Catalysed by precorrin-2 dehydrogenase: AMRN_0476.
Step 3: Sirohydrochlorin <=> Cobalt-sirohydrochlorin. Sirohydrochlorin + Cobalt ion <=> Cobalt-sirohydrochlorin + 2 H+ (R05807, EC 4.99.1.3). Catalysed by sirohydrochlorin cobaltochelatase: cbiK (AMRN_1495); sirohydrochlorin cobaltochelatase: AMRN_1390.
Step 4: Cobalt-sirohydrochlorin <=> Cobalt-factor III. Cobalt-sirohydrochlorin + S-Adenosyl-L-methionine <=> Cobalt-factor III + S-Adenosyl-L-homocysteine (R05808, EC 2.1.1.151). Catalysed by precorrin-2/cobalt-factor-2 C20-methyltransferase: cbiL (AMRN_1494).
Step 5: Cobalt-factor III <=> Cobalt-precorrin 4. S-Adenosyl-L-methionine + Cobalt-factor III + Reduced acceptor <=> S-Adenosyl-L-homocysteine + Cobalt-precorrin 4 + Acceptor (R11580, EC 2.1.1.272). Catalysed by precorrin-3B C17-methyltransferase / cobalt-factor III methyltransferase: cbiH (AMRN_1504).
Step 6: Cobalt-precorrin 4 <=> Cobalt-precorrin 5A. Cobalt-precorrin 4 + S-Adenosyl-L-methionine <=> Cobalt-precorrin 5A + S-Adenosyl-L-homocysteine (R05810, EC 2.1.1.271). Catalysed by precorrin-4/cobalt-precorrin-4 C11-methyltransferase: cbiF (AMRN_1502).
Step 7: Cobalt-precorrin 5A <=> Cobalt-precorrin 5B. Cobalt-precorrin 5A + H2O <=> Cobalt-precorrin 5B + Acetaldehyde (R07772, EC 3.7.1.12). Catalysed by cobalt-precorrin 5A hydrolase: cbiG (AMRN_1503).
Step 8: Cobalt-precorrin 5B <=> Cobalt-precorrin 6. Cobalt-precorrin 5B + S-Adenosyl-L-methionine <=> Cobalt-precorrin 6 + S-Adenosyl-L-homocysteine (R07773, EC 2.1.1.195). Catalysed by cobalt-precorrin-5B (C1)-methyltransferase: cbiD (AMRN_1500).
Step 9: Cobalt-precorrin 6 <=> Cobalt-dihydro-precorrin 6. Reaction R05812. No gene is listed for this step.
Step 10: Cobalt-dihydro-precorrin 6 <=> Cobalt-precorrin 7. Cobalt-dihydro-precorrin 6 + S-Adenosyl-L-methionine <=> Cobalt-precorrin 7 + S-Adenosyl-L-homocysteine + CO2 (R07774, EC 2.1.1.196). Catalysed by precorrin-6B C5,15-methyltransferase / cobalt-precorrin-6B C5,C15-methyltransferase: cbiET (AMRN_1501).
Step 11: Cobalt-precorrin 7 <=> Cobalt-precorrin 8. Cobalt-precorrin 7 + S-Adenosyl-L-methionine <=> Cobalt-precorrin 8 + S-Adenosyl-L-homocysteine (R07775, EC 2.1.1.289). Catalysed by precorrin-6B C5,15-methyltransferase / cobalt-precorrin-6B C5,C15-methyltransferase: cbiET.
Step 12: Cobalt-precorrin 8 <=> Cobyrinate (R05814, EC 5.4.99.60). Catalysed by precorrin-8X/cobalt-precorrin-8 methylmutase: cbiC (AMRN_1498).
Step 13: Cobyrinate <=> Cob(II)yrinate a,c diamide. Cobyrinate + 2 L-Glutamine + 2 ATP + 2 H2O <=> Cob(II)yrinate a,c diamide + 2 L-Glutamate + 2 ADP + 2 Orthophosphate (R05815, EC 6.3.5.11). Catalysed by cobyrinic acid a,c-diamide synthase: cbiA (AMRN_1497).

Reaction sequence 44 (genes listed for only part of it)
Step 1: GTP <=> Formamidopyrimidine nucleoside triphosphate. Reaction R00428 (folE, AMRN_2279), as in step 1 of reaction sequence 10.
Step 2: Formamidopyrimidine nucleoside triphosphate <=> 2,5-Diaminopyrimidine nucleoside triphosphate. Reaction R05046 (folE, AMRN_2279), as in step 2 of reaction sequence 10.
Step 3: 2,5-Diaminopyrimidine nucleoside triphosphate <=> 2,5-Diamino-6-(5'-triphosphoryl-3',4'-trihydroxy-2'-oxopentyl)-amino-4-oxopyrimidine. Reaction R05048 (folE, AMRN_2279), as in step 3 of reaction sequence 10.
Step 4: 2,5-Diamino-6-(5'-triphosphoryl-3',4'-trihydroxy-2'-oxopentyl)-amino-4-oxopyrimidine <=> 7,8-Dihydroneopterin 3'-triphosphate. Reaction R04639 (folE, AMRN_2279), as in step 4 of reaction sequence 10.
Step 5: 7,8-Dihydroneopterin 3'-triphosphate <=> Dihydroneopterin phosphate. Reaction R04638. No gene is listed for this step.
Step 6: Dihydroneopterin phosphate <=> 7,8-Dihydroneopterin. Reaction R04621. No gene is listed for this step.
Step 7: 7,8-Dihydroneopterin <=> 6-(Hydroxymethyl)-7,8-dihydropterin. 7,8-Dihydroneopterin <=> Glycolaldehyde + 6-(Hydroxymethyl)-7,8-dihydropterin (R03504, EC 4.1.2.25). Catalysed by 7,8-dihydroneopterin aldolase/epimerase/oxygenase: folB (AMRN_0345).
Step 8: 6-(Hydroxymethyl)-7,8-dihydropterin <=> 6-Hydroxymethyl-7,8-dihydropterin diphosphate. ATP + 6-(Hydroxymethyl)-7,8-dihydropterin <=> AMP + 6-Hydroxymethyl-7,8-dihydropterin diphosphate (R03503, EC 2.7.6.3). Catalysed by 2-amino-4-hydroxy-6-hydroxymethyldihydropteridine diphosphokinase: folK (AMRN_0619).
Step 9: From the product of step 7: 6-(Hydroxymethyl)-7,8-dihydropterin <=> Dihydropteroate. 6-(Hydroxymethyl)-7,8-dihydropterin + 4-Aminobenzoate <=> Dihydropteroate + H2O (R03066, EC 2.5.1.15). Catalysed by dihydropteroate synthase: folP (AMRN_1380).
Step 10: From the product of step 8: 6-Hydroxymethyl-7,8-dihydropterin diphosphate <=> Dihydropteroate. 6-Hydroxymethyl-7,8-dihydropterin diphosphate + 4-Aminobenzoate <=> Diphosphate + Dihydropteroate (R03067, EC 2.5.1.15). Catalysed by dihydropteroate synthase: folP.
Step 11: Dihydropteroate <=> Dihydrofolate. ATP + Dihydropteroate + L-Glutamate <=> ADP + Orthophosphate + Dihydrofolate (R02237, EC 6.3.2.12, 6.3.2.17). Catalysed by dihydrofolate synthase / folylpolyglutamate synthase: folC (AMRN_0525).
Step 12: Dihydrofolate <=> Tetrahydrofolate. Tetrahydrofolate + NAD+ <=> Dihydrofolate + NADH + H+ (R00936, EC 1.5.1.3). Catalysed by dihydrofolate reductase: folA (AMRN_2413). Alternatively: Tetrahydrofolate + NADP+ <=> Dihydrofolate + NADPH + H+ (R00939, EC 1.5.1.3). Catalysed by dihydrofolate reductase: folA.

Reaction sequence 45 (genes listed for only part of it)
Step 1: UDP-N-acetyl-alpha-D-glucosamine <=> UDP-3-O-(3-hydroxytetradecanoyl)-N-acetylglucosamine. (3R)-3-Hydroxytetradecanoyl-[acyl-carrier protein] + UDP-N-acetyl-alpha-D-glucosamine <=> Acyl-carrier protein + UDP-3-O-(3-hydroxytetradecanoyl)-N-acetylglucosamine (R04567, EC 2.3.1.129). Catalysed by UDP-N-acetylglucosamine acyltransferase: lpxA (AMRN_2713).
Step 2: UDP-3-O-(3-hydroxytetradecanoyl)-N-acetylglucosamine <=> UDP-3-O-(3-hydroxytetradecanoyl)-D-glucosamine. UDP-3-O-(3-hydroxytetradecanoyl)-N-acetylglucosamine + H2O <=> UDP-3-O-(3-hydroxytetradecanoyl)-D-glucosamine + Acetate (R04587, EC 3.5.1.108). Catalysed by UDP-3-O-[3-hydroxymyristoyl] N-acetylglucosamine deacetylase: lpxC (AMRN_0351).
Step 3: UDP-3-O-(3-hydroxytetradecanoyl)-D-glucosamine <=> UDP-2,3-bis(3-hydroxytetradecanoyl)glucosamine. UDP-3-O-(3-hydroxytetradecanoyl)-D-glucosamine + (3R)-3-Hydroxytetradecanoyl-[acyl-carrier protein] <=> UDP-2,3-bis(3-hydroxytetradecanoyl)glucosamine + Acyl-carrier protein (R04550, EC 2.3.1.191). Catalysed by UDP-3-O-[3-hydroxymyristoyl] glucosamine N-acyltransferase: lpxD (AMRN_1443).
Step 4: UDP-2,3-bis(3-hydroxytetradecanoyl)glucosamine <=> Lipid X. UDP-2,3-bis(3-hydroxytetradecanoyl)glucosamine + H2O <=> UMP + Lipid X (R04549, EC 3.6.1.54). Catalysed by UDP-2,3-diacylglucosamine hydrolase: lpxH (AMRN_0826).
Step 5: UDP-2,3-bis(3-hydroxytetradecanoyl)glucosamine + Lipid X <=> Lipid A disaccharide. UDP-2,3-bis(3-hydroxytetradecanoyl)glucosamine + Lipid X <=> UDP + Lipid A disaccharide (R04606, EC 2.4.1.182). Catalysed by lipid-A-disaccharide synthase: lpxB (AMRN_2711).
Step 6: Lipid A disaccharide <=> 2,3,2'3'-Tetrakis(3-hydroxytetradecanoyl)-D-glucosaminyl-1,6-beta-D-glucosamine 1,4'-bisphosphate. ATP + Lipid A disaccharide <=> ADP + 2,3,2'3'-Tetrakis(3-hydroxytetradecanoyl)-D-glucosaminyl-1,6-beta-D-glucosamine 1,4'-bisphosphate (R04657, EC 2.7.1.130). Catalysed by tetraacyldisaccharide 4'-kinase: lpxK (AMRN_1537).
Step 7: 2,3,2'3'-Tetrakis(3-hydroxytetradecanoyl)-D-glucosaminyl-1,6-beta-D-glucosamine 1,4'-bisphosphate <=> 3-Deoxy-D-manno-octulosonyl-lipid IV(A). 2,3,2'3'-Tetrakis(3-hydroxytetradecanoyl)-D-glucosaminyl-1,6-beta-D-glucosamine 1,4'-bisphosphate + CMP-3-deoxy-D-manno-octulosonate <=> 3-Deoxy-D-manno-octulosonyl-lipid IV(A) + CMP (R04658, EC 2.4.99.12). Catalysed by 3-deoxy-D-manno-octulosonic-acid transferase: kdtA (AMRN_2277).
Step 8: 3-Deoxy-D-manno-octulosonyl-lipid IV(A) <=> KDO2-lipid IVA. 3-Deoxy-D-manno-octulosonyl-lipid IV(A) + CMP-3-deoxy-D-manno-octulosonate <=> KDO2-lipid IVA + CMP (R05074, EC 2.4.99.13). Catalysed by 3-deoxy-D-manno-octulosonic-acid transferase: kdtA.
Step 9: KDO2-lipid IVA <=> Lauroyl-KDO2-lipid IV(A). Dodecanoyl-[acyl-carrier protein] + KDO2-lipid IVA <=> Lauroyl-KDO2-lipid IV(A) + Acyl-carrier protein (R05146, EC 2.3.1.241). Catalysed by Kdo2-lipid IVA lauroyltransferase/acyltransferase: AMRN_1924.
Step 10: Lauroyl-KDO2-lipid IV(A) <=> KDO2-lipid A. Reaction R05075. No gene is listed for this step.

Reaction sequence 46 (genes listed for only part of it)
Step 1: Malonyl-[acyl-carrier protein] <=> Malonyl-[acp] methyl ester. S-Adenosyl-L-methionine + Malonyl-[acyl-carrier protein] <=> S-Adenosyl-L-homocysteine + Malonyl-[acp] methyl ester (R09543, EC 2.1.1.197). Catalysed by malonyl-CoA O-methyltransferase: AMRN_2767.
Step 2: Malonyl-[acp] methyl ester <=> 3-Ketoglutaryl-[acp] methyl ester. Malonyl-[acp] methyl ester + Malonyl-[acyl-carrier protein] <=> 3-Ketoglutaryl-[acp] methyl ester + CO2 + Acyl-carrier protein (R10115, EC 2.3.1.179). Catalysed by 3-oxoacyl-[acyl-carrier-protein] synthase II: fabF.
Step 3: 3-Ketoglutaryl-[acp] methyl ester <=> 3-Hydroxyglutaryl-[acp] methyl ester. 3-Ketoglutaryl-[acp] methyl ester + NADPH + H+ <=> 3-Hydroxyglutaryl-[acp] methyl ester + NADP+ (R10116, EC 1.1.1.100). Catalysed by 3-oxoacyl-[acyl-carrier protein] reductase: fabG, AMRN_0784.
Step 4: 3-Hydroxyglutaryl-[acp] methyl ester <=> Enoylglutaryl-[acp] methyl ester. 3-Hydroxyglutaryl-[acp] methyl ester <=> Enoylglutaryl-[acp] methyl ester + H2O (R10117, EC 4.2.1.59). Catalysed by 3-hydroxyacyl-[acyl-carrier-protein] dehydratase: fabZ.
Step 5: Enoylglutaryl-[acp] methyl ester <=> Glutaryl-[acp] methyl ester. Enoylglutaryl-[acp] methyl ester + NADPH + H+ <=> Glutaryl-[acp] methyl ester + NADP+ (R10118, EC 1.3.1.10). Catalysed by enoyl-[acyl-carrier protein] reductase I: fabI.
Step 6: Glutaryl-[acp] methyl ester <=> 3-Ketopimeloyl-[acp] methyl ester. Glutaryl-[acp] methyl ester + Malonyl-[acyl-carrier protein] <=> 3-Ketopimeloyl-[acp] methyl ester + CO2 + Acyl-carrier protein (R10119, EC 2.3.1.179). Catalysed by 3-oxoacyl-[acyl-carrier-protein] synthase II: fabF.
Step 7: 3-Ketopimeloyl-[acp] methyl ester <=> 3-Hydroxypimeloyl-[acp] methyl ester. 3-Ketopimeloyl-[acp] methyl ester + NADPH + H+ <=> 3-Hydroxypimeloyl-[acp] methyl ester + NADP+ (R10120, EC 1.1.1.100). Catalysed by 3-oxoacyl-[acyl-carrier protein] reductase: fabG, AMRN_0784.
Step 8: 3-Hydroxypimeloyl-[acp] methyl ester <=> Enoylpimeloyl-[acp] methyl ester. 3-Hydroxypimeloyl-[acp] methyl ester <=> Enoylpimeloyl-[acp] methyl ester + H2O (R10121, EC 4.2.1.59). Catalysed by 3-hydroxyacyl-[acyl-carrier-protein] dehydratase: fabZ.
Step 9: Enoylpimeloyl-[acp] methyl ester <=> Pimeloyl-[acyl-carrier protein] methyl ester. Enoylpimeloyl-[acp] methyl ester + NADPH + H+ <=> Pimeloyl-[acyl-carrier protein] methyl ester + NADP+ (R10122, EC 1.3.1.10). Catalysed by enoyl-[acyl-carrier protein] reductase I: fabI.
Step 10: Pimeloyl-[acyl-carrier protein] methyl ester <=> Pimeloyl-[acyl-carrier protein]. Reaction R09725. No gene is listed for this step.

Reaction sequence 47
Step 1: Oxaloacetate + Propanoyl-CoA <=> 2-Methylcitrate. 2-Methylcitrate + CoA <=> Propanoyl-CoA + Oxaloacetate + H2O (R00931, EC 2.3.3.5). Catalysed by 2-methylcitrate synthase: prpC.
Step 2: 2-Methylcitrate <=> 2-Methyl-trans-aconitate. 2-Methylcitrate <=> 2-Methyl-trans-aconitate + H2O (R11263, EC 4.2.1.117). Catalysed by 2-methylcitrate dehydratase (2-methyl-trans-aconitate forming): acnD (AMRN_2423).
Step 3: 2-Methyl-trans-aconitate <=> (Z)-But-2-ene-1,2,3-tricarboxylate (R11264, EC 5.3.3.-). Catalysed by 2-methylaconitate isomerase: prpF (AMRN_2424).
Step 4: (Z)-But-2-ene-1,2,3-tricarboxylate <=> (2S,3R)-3-Hydroxybutane-1,2,3-tricarboxylate. (2S,3R)-3-Hydroxybutane-1,2,3-tricarboxylate <=> (Z)-But-2-ene-1,2,3-tricarboxylate + H2O (R04425, EC 4.2.1.99). Catalysed by aconitate hydratase 2 / 2-methylisocitrate dehydratase: acnB.
Step 5: (2S,3R)-3-Hydroxybutane-1,2,3-tricarboxylate <=> Succinate. (2S,3R)-3-Hydroxybutane-1,2,3-tricarboxylate <=> Pyruvate + Succinate (R00409, EC 4.1.3.30). Catalysed by methylisocitrate lyase: prpB (AMRN_2421).
Step 6: Succinate <=> Fumarate. Reaction R02164 (frdA1, frdA2, frdB1, frdB2, frdC1, frdC2), as in step 8 of reaction sequence 42.
Step 7: Fumarate <=> (S)-Malate. Reaction R01082 (fumA1, fumA2, fumC), as in step 9 of reaction sequence 42.
Step 8: (S)-Malate <=> Oxaloacetate. Reaction R00342 (mdh), as in step 10 of reaction sequence 42. Alternatively: Reaction R00361 (mqo), as in step 10 of reaction sequence 42.

Reaction sequence 48 (genes listed for only part of it)
Step 1: GTP <=> 2,5-Diamino-6-(5-phospho-D-ribosylamino)pyrimidin-4(3H)-one. GTP + 4 H2O <=> Formate + 2,5-Diamino-6-(5-phospho-D-ribosylamino)pyrimidin-4(3H)-one + 2 Orthophosphate (R00425, EC 3.5.4.25). Catalysed by GTP cyclohydrolase II: ribA1 (AMRN_1349), ribA2 (AMRN_2018), ribA3 (AMRN_2732); 3,4-dihydroxy 2-butanone 4-phosphate synthase / GTP cyclohydrolase II: ribAB (AMRN_1361).
Step 2: 2,5-Diamino-6-(5-phospho-D-ribosylamino)pyrimidin-4(3H)-one <=> 5-Amino-6-(5'-phosphoribosylamino)uracil. 2,5-Diamino-6-(5-phospho-D-ribosylamino)pyrimidin-4(3H)-one + H2O <=> 5-Amino-6-(5'-phosphoribosylamino)uracil + Ammonia (R03459, EC 3.5.4.26). Catalysed by diaminohydroxyphosphoribosylaminopyrimidine deaminase / 5-amino-6-(5-phosphoribosylamino)uracil reductase: ribD (AMRN_0358).
Step 3: 5-Amino-6-(5'-phosphoribosylamino)uracil <=> 5-Amino-6-(5'-phospho-D-ribitylamino)uracil. 5-Amino-6-(5'-phospho-D-ribitylamino)uracil + NADP+ <=> 5-Amino-6-(5'-phosphoribosylamino)uracil + NADPH + H+ (R03458, EC 1.1.1.193). Catalysed by diaminohydroxyphosphoribosylaminopyrimidine deaminase / 5-amino-6-(5-phosphoribosylamino)uracil reductase: ribD.
Step 4: 5-Amino-6-(5'-phospho-D-ribitylamino)uracil <=> 5-Amino-6-(1-D-ribitylamino)uracil. Reaction R07280. No gene is listed for this step.
Step 5: New starting compound: D-Ribulose 5-phosphate <=> L-3,4-Dihydroxybutan-2-one 4-phosphate. D-Ribulose 5-phosphate <=> L-3,4-Dihydroxybutan-2-one 4-phosphate + Formate (R07281, EC 4.1.99.12). Catalysed by 3,4-dihydroxy 2-butanone 4-phosphate synthase: ribB (AMRN_2098); 3,4-dihydroxy 2-butanone 4-phosphate synthase / GTP cyclohydrolase II: ribAB.
Step 6: 5-Amino-6-(1-D-ribitylamino)uracil + L-3,4-Dihydroxybutan-2-one 4-phosphate <=> 6,7-Dimethyl-8-(D-ribityl)lumazine. 5-Amino-6-(1-D-ribitylamino)uracil + L-3,4-Dihydroxybutan-2-one 4-phosphate <=> 6,7-Dimethyl-8-(D-ribityl)lumazine + 2 H2O + Orthophosphate (R04457, EC 2.5.1.78). Catalysed by 6,7-dimethyl-8-ribityllumazine synthase: ribH (AMRN_0190).
Step 7: 6,7-Dimethyl-8-(D-ribityl)lumazine <=> Riboflavin. 2 6,7-Dimethyl-8-(D-ribityl)lumazine <=> Riboflavin + 5-Amino-6-(1-D-ribitylamino)uracil (R00066, EC 2.5.1.9). Catalysed by riboflavin synthase: ribE (AMRN_2719).
Step 8: Riboflavin <=> FMN. ATP + Riboflavin <=> ADP + FMN (R00549, EC 2.7.1.26). Catalysed by riboflavin kinase / FMN adenylyltransferase: ribF (AMRN_0178).
Step 9: FMN <=> FAD. ATP + FMN <=> Diphosphate + FAD (R00161, EC 2.7.7.2). Catalysed by riboflavin kinase / FMN adenylyltransferase: ribF.

Reaction sequence 49 (genes listed for only part of it)
Step 1: alpha-D-Glucose <=> alpha-D-Glucose 6-phosphate. Reaction R01786 or R02189 or R09085. No gene is listed for this step.
Step 2: alpha-D-Glucose 6-phosphate <=> D-Fructose 6-phosphate (R13199, EC 5.3.1.9). Catalysed by glucose-6-phosphate isomerase: pgi (AMRN_0863).
Step 3: D-Fructose 6-phosphate <=> D-Fructose 1,6-bisphosphate. Reaction R00756 or R05805. No gene is listed for this step.
Step 4: D-Fructose 1,6-bisphosphate <=> Glycerone phosphate + D-Glyceraldehyde 3-phosphate. Reaction R01068 (fbaA), as in step 7 of reaction sequence 9.
Step 5: Glycerone phosphate <=> D-Glyceraldehyde 3-phosphate. Reaction R01015 (tpiA), as in step 6 of reaction sequence 9.
Step 6: D-Glyceraldehyde 3-phosphate <=> 3-Phospho-D-glyceroyl phosphate. Reaction R01061 (gapA), as in step 5 of reaction sequence 9.
Step 7: 3-Phospho-D-glyceroyl phosphate <=> 3-Phospho-D-glycerate. Reaction R01512 (pgk), as in step 4 of reaction sequence 9.
Step 8: 3-Phospho-D-glycerate <=> 2-Phospho-D-glycerate. Reaction R01518 (pgm), as in step 3 of reaction sequence 9.
Step 9: 2-Phospho-D-glycerate <=> Phosphoenolpyruvate. Reaction R00658 (eno), as in step 2 of reaction sequence 9.
Step 10: Phosphoenolpyruvate <=> Pyruvate. ATP + Pyruvate <=> ADP + Phosphoenolpyruvate (R00200, EC 2.7.1.40). Catalysed by pyruvate kinase: pykF (AMRN_2465).

Reaction sequence 50 (genes listed for only part of it)
Step 1: D-Glyceraldehyde 3-phosphate + Pyruvate <=> 1-Deoxy-D-xylulose 5-phosphate. Pyruvate + D-Glyceraldehyde 3-phosphate <=> 1-Deoxy-D-xylulose 5-phosphate + CO2 (R05636, EC 2.2.1.7). Catalysed by 1-deoxy-D-xylulose-5-phosphate synthase: dxs (AMRN_0308).
Step 2: 1-Deoxy-D-xylulose 5-phosphate <=> 2-C-Methyl-D-erythritol 4-phosphate. 2-C-Methyl-D-erythritol 4-phosphate + NADP+ <=> 1-Deoxy-D-xylulose 5-phosphate + NADPH + H+ (R05688, EC 1.1.1.267). Catalysed by 1-deoxy-D-xylulose-5-phosphate reductoisomerase: dxr (AMRN_0255).
Step 3: 2-C-Methyl-D-erythritol 4-phosphate <=> 4-(Cytidine 5'-diphospho)-2-C-methyl-D-erythritol. 2-C-Methyl-D-erythritol 4-phosphate + CTP <=> 4-(Cytidine 5'-diphospho)-2-C-methyl-D-erythritol + Diphosphate (R05633, EC 2.7.7.60). Catalysed by 2-C-methyl-D-erythritol 4-phosphate cytidylyltransferase / 2-C-methyl-D-erythritol 2,4-cyclodiphosphate synthase: ispDF (AMRN_0156).
Step 4: 4-(Cytidine 5'-diphospho)-2-C-methyl-D-erythritol <=> 2-Phospho-4-(cytidine 5'-diphospho)-2-C-methyl-D-erythritol. 4-(Cytidine 5'-diphospho)-2-C-methyl-D-erythritol + ATP <=> 2-Phospho-4-(cytidine 5'-diphospho)-2-C-methyl-D-erythritol + ADP (R05634, EC 2.7.1.148). Catalysed by 4-diphosphocytidyl-2-C-methyl-D-erythritol kinase: ispE (AMRN_0330).
Step 5: 2-Phospho-4-(cytidine 5'-diphospho)-2-C-methyl-D-erythritol <=> 2-C-Methyl-D-erythritol 2,4-cyclodiphosphate. 2-Phospho-4-(cytidine 5'-diphospho)-2-C-methyl-D-erythritol <=> 2-C-Methyl-D-erythritol 2,4-cyclodiphosphate + CMP (R05637, EC 4.6.1.12). Catalysed by 2-C-methyl-D-erythritol 4-phosphate cytidylyltransferase / 2-C-methyl-D-erythritol 2,4-cyclodiphosphate synthase: ispDF.
Step 6: 2-C-Methyl-D-erythritol 2,4-cyclodiphosphate <=> 1-Hydroxy-2-methyl-2-butenyl 4-diphosphate. 2-C-Methyl-D-erythritol 2,4-cyclodiphosphate + 2 Reduced ferredoxin <=> 1-Hydroxy-2-methyl-2-butenyl 4-diphosphate + H2O + 2 Oxidized ferredoxin (R08689, EC 1.17.7.1). Catalysed by (E)-4-hydroxy-3-methylbut-2-enyl-diphosphate synthase: ispG (AMRN_0860). Alternatively: 1-Hydroxy-2-methyl-2-butenyl 4-diphosphate + H2O + Oxidized flavodoxin <=> 2-C-Methyl-D-erythritol 2,4-cyclodiphosphate + Reduced flavodoxin (R10859, EC 1.17.7.3). Catalysed by (E)-4-hydroxy-3-methylbut-2-enyl-diphosphate synthase: ispG.
Step 7: 1-Hydroxy-2-methyl-2-butenyl 4-diphosphate <=> Isopentenyl diphosphate. 1-Hydroxy-2-methyl-2-butenyl 4-diphosphate + 2 Reduced ferredoxin + 2 H+ <=> Isopentenyl diphosphate + 2 Oxidized ferredoxin + H2O (R05884, EC 1.17.7.4). Catalysed by 4-hydroxy-3-methylbut-2-en-1-yl diphosphate reductase: ispH (AMRN_0374).
Step 8: Isopentenyl diphosphate <=> Dimethylallyl diphosphate. Reaction R01123. No gene is listed for this step.

Reaction sequence 51 (genes listed for only part of it)
Step 1: Cob(II)yrinate a,c diamide <=> Adenosyl cobyrinate a,c diamide. Reaction R12184. No gene is listed for this step.
Step 2: Adenosyl cobyrinate a,c diamide <=> Adenosyl cobyrinate hexaamide. Adenosyl cobyrinate a,c diamide + 4 L-Glutamine + 4 ATP + 4 H2O <=> Adenosyl cobyrinate hexaamide + 4 L-Glutamate + 4 Orthophosphate + 4 ADP (R05225, EC 6.3.5.10). Catalysed by adenosylcobyric acid synthase: cbiP (AMRN_2603).
Step 3: Adenosyl cobyrinate hexaamide <=> Adenosyl cobinamide. ATP + Adenosyl cobyrinate hexaamide + (R)-1-Aminopropan-2-ol <=> ADP + Orthophosphate + Adenosyl cobinamide (R07302, EC 6.3.1.10). Catalysed by adenosylcobinamide-phosphate synthase: cbiB (AMRN_2602).
Step 4: Adenosyl cobinamide <=> Adenosyl cobinamide phosphate. Adenosyl cobinamide + ATP <=> Adenosyl cobinamide phosphate + ADP (R05221, EC 2.7.1.156). Catalysed by adenosylcobinamide kinase / adenosylcobinamide-phosphate guanylyltransferase: cobU (AMRN_2609). Alternatively: Adenosyl cobinamide + GTP <=> Adenosyl cobinamide phosphate + GDP (R06558, EC 2.7.1.156). Catalysed by adenosylcobinamide kinase / adenosylcobinamide-phosphate guanylyltransferase: cobU.
- Alternative to steps 3-4: Adenosyl cobyrinate hexaamide <=> Adenosyl cobinamide phosphate. Adenosyl cobyrinate hexaamide + D-1-Aminopropan-2-ol O-phosphate + ATP <=> Adenosyl cobinamide phosphate + ADP + Orthophosphate (R06529, EC 6.3.1.10). Catalysed by adenosylcobinamide-phosphate synthase: cbiB.
Step 5: Adenosyl cobinamide phosphate <=> Adenosine-GDP-cobinamide. Adenosyl cobinamide phosphate + GTP <=> Adenosine-GDP-cobinamide + Diphosphate (R05222, EC 2.7.7.62). Catalysed by adenosylcobinamide kinase / adenosylcobinamide-phosphate guanylyltransferase: cobU.
Step 6: New starting compound: Dimethylbenzimidazole <=> N1-(5-Phospho-alpha-D-ribosyl)-5,6-dimethylbenzimidazole. Reaction R04148. No gene is listed for this step.
Step 7: N1-(5-Phospho-alpha-D-ribosyl)-5,6-dimethylbenzimidazole <=> alpha-Ribazole. Reaction R04594. No gene is listed for this step.
Step 8: Adenosine-GDP-cobinamide + alpha-Ribazole <=> Cobamide coenzyme. Cobamide coenzyme + GMP <=> Adenosine-GDP-cobinamide + alpha-Ribazole (R05223, EC 2.7.8.26). Catalysed by adenosylcobinamide-GDP ribazoletransferase: cobS (AMRN_2608).

Reaction sequence 52 (genes listed for only part of it)
Step 1: Uroporphyrinogen III <=> Precorrin 2. Reaction R03194 (cysG), as in step 1 of reaction sequence 43.
Step 2: Precorrin 2 <=> Precorrin 3A. S-Adenosyl-L-methionine + Precorrin 2 <=> S-Adenosyl-L-homocysteine + Precorrin 3A + H+ (R03948, EC 2.1.1.130). Catalysed by precorrin-2/cobalt-factor-2 C20-methyltransferase: cbiL.
Step 3: Precorrin 3A <=> Precorrin 3B. Reaction R05217. No gene is listed for this step.
Step 4: Precorrin 3B <=> Precorrin 4. S-Adenosyl-L-methionine + Precorrin 3B <=> S-Adenosyl-L-homocysteine + Precorrin 4 (R05180, EC 2.1.1.131). Catalysed by precorrin-3B C17-methyltransferase / cobalt-factor III methyltransferase: cbiH.
Step 5: Precorrin 4 <=> Precorrin 5. S-Adenosyl-L-methionine + Precorrin 4 <=> S-Adenosyl-L-homocysteine + Precorrin 5 (R05181, EC 2.1.1.133). Catalysed by precorrin-4/cobalt-precorrin-4 C11-methyltransferase: cbiF.
Step 6: Precorrin 5 <=> Precorrin 6X. Reaction R05219. No gene is listed for this step.
Step 7: Precorrin 6X <=> Precorrin 6Y. Reaction R05150. No gene is listed for this step.
Step 8: Precorrin 6Y <=> Precorrin 8X. 2 S-Adenosyl-L-methionine + Precorrin 6Y <=> 2 S-Adenosyl-L-homocysteine + Precorrin 8X + CO2 (R05149, EC 2.1.1.132). Catalysed by precorrin-6B C5,15-methyltransferase / cobalt-precorrin-6B C5,C15-methyltransferase: cbiET.
Step 9: Precorrin 8X <=> Hydrogenobyrinate (R05177, EC 5.4.99.61). Catalysed by precorrin-8X/cobalt-precorrin-8 methylmutase: cbiC.
Step 10: Hydrogenobyrinate <=> Hydrogenobyrinate a,c diamide. Hydrogenobyrinate + 2 L-Glutamine + 2 ATP + 2 H2O <=> Hydrogenobyrinate a,c diamide + 2 Orthophosphate + 2 L-Glutamate + 2 ADP (R05224, EC 6.3.5.9). Catalysed by cobyrinic acid a,c-diamide synthase: cbiA.
Step 11: Hydrogenobyrinate a,c diamide <=> Cob(II)yrinate a,c diamide. Reaction R05227. No gene is listed for this step.

Reaction sequence 53 (genes listed for only part of it)
Step 1: Sulfur-carrier protein <=> Adenylyl-[sulfur-carrier protein]. Reaction R07459. No gene is listed for this step.

The pathway described above: Metabolic pathways - Malaciobacter marinus
KEGG pathway amar01100
